One subsystem of bin_022 (David-Lee86/min-com-choc), a genome-scale metabolic model of an organism or community that the file does not name: 4 reactions and 9 genes.

1. L-Valine:2-oxoglutarate aminotransferase
   L-valine + 2-oxoglutarate <=> L-glutamate + 3-methyl-2-oxobutanoate  (cytosol)
   Genes: bin_022_contig20_58594_59673_+

2. (S)-2-acetolactate pyruvate-lyase (carboxylating)
   H+ + 2 pyruvate => (S)-2-acetolactate + CO2  (cytosol)
   Genes: (bin_022_contig33_65631_66758_-) or (bin_022_contig33_64966_65634_-) or (bin_022_contig33_64438_64896_-)

3. (R)-2,3-Dihydroxy-3-methylbutanoate:NADP+ oxidoreductase (isomerizing)
   (S)-2-acetolactate + NADPH + H+ => (2R)-2,3-dihydroxy-3-methylbutanoate + NADP+  (cytosol)
   Genes: (bin_022_contig33_63418_63936_-) or (bin_022_contig33_63824_64438_-)

4. (R)-2,3-Dihydroxy-3-methylbutanoate hydro-lyase
   (2R)-2,3-dihydroxy-3-methylbutanoate => 3-methyl-2-oxobutanoate + H2O  (cytosol)
   Genes: (bin_022_contig111_45896_46345_-) or (bin_022_contig111_47116_47871_-) or (bin_022_contig111_46401_47111_-)

Genes: bin_022_contig20_58594_59673_+, bin_022_contig33_65631_66758_-, bin_022_contig33_64966_65634_-, bin_022_contig33_64438_64896_-, bin_022_contig33_63418_63936_-, bin_022_contig33_63824_64438_-, bin_022_contig111_45896_46345_-, bin_022_contig111_47116_47871_-, bin_022_contig111_46401_47111_-

Subsystem: L-valine biosynthesis